Path2Models BMID000000141624: N-Glycan biosynthesis
Organism: Caldivirga maquilingensis (strain ATCC 700844 / DSM 13496 / JCM 10307 / IC-167)
3 reactions and 4 genes.
The model assigns no subsystems; reactions are grouped by the KEGG pathway of their KEGG reaction, so a group may be only a fragment of its pathway. Arrows are two-way because the pipeline did not curate directions.

1. R05976_c (MNXR36248_i), EC 2.4.99.18
   Dolichyl diphosphate + MNXM9288 <-> Protein asparagine + MNXM9308  (intracellular)
   Genes: CMAQ_RS02240 [Cmaq_0438]
   KEGG R05976

2. UDP-N-acetyl-D-glucosamine:dolichyl-phosphate N-acetyl-D-glucosamine phosphotransferase (MNXR35552_i), EC 2.7.8.15
   UDP-N-acetyl-alpha-D-glucosamine(2-) + Dolichyl phosphate <-> UMP(2-) + N-Acetyl-D-glucosaminyldiphosphodolichol  (intracellular)
   Genes: CMAQ_RS04990 [Cmaq_0977]
   KEGG R01007, R05969

3. GDPmannose:dolichyl-phosphate O-beta-D-mannosyltransferase (MNXR59218_i), EC 2.4.1.83
   H(+) + GDP-alpha-D-mannose + Dolichyl phosphate <-> Dolichyl phosphate D-mannose + GDP(2-)  (intracellular)
   Genes: CMAQ_RS03150 [Cmaq_0619] or CMAQ_RS10145 [Cmaq_1970]
   KEGG R01009

Genes: CMAQ_RS02240, CMAQ_RS04990, CMAQ_RS03150, CMAQ_RS10145